Path2Models BMID000000141037: Phenylalanine metabolism
Organism: Acidothermus cellulolyticus (strain ATCC 43068 / 11B)
17 reactions and 28 genes.
The model assigns no subsystems; reactions are grouped by the KEGG pathway of their KEGG reaction, so a group may be only a fragment of its pathway. Arrows are two-way because the pipeline did not curate directions.

- 2-oxoglutarate + L-phenylalanine <=> keto-phenylpyruvate + L-glutamate in the intracellular. L-Phenylalanine:2-oxoglutarate aminotransferase (EC 2.6.1.1, 2.6.1.24, 2.6.1.42, 2.6.1.5, 2.6.1.57, 2.6.1.58, 2.6.1.60, 2.6.1.7, 2.6.1.9), encoded by Acel_0035 or Acel_1059 or MetaCyc_GIXW_303_MONOMER. KEGG R00694.
- H2O + NAD(+) + L-phenylalanine <=> H(+) + NADH(2-) + NH4(+) + keto-phenylpyruvate in the intracellular. L-phenylalanine:NAD+ oxidoreductase (deaminating) (EC 1.4.1.20, 1.4.1.9), encoded by Acel_0035 or Acel_1059. KEGG R00688.
- H(+) + NADH(2-) + dioxygen + (2E)-3-phenylprop-2-enoate <=> (2E)-3-(cis-5,6-dihydroxycyclohexa-1,3-dien-1-yl)prop-2-enoate + NAD(+) in the intracellular. trans-cinnamate,NADH:oxygen oxidoreductase (2,3-hydroxylating) (EC 1.14.12.19), encoded by Acel_0803. KEGG R06783.
- H(+) + NADH(2-) + 3-phenylpropionate + dioxygen <=> 3-(cis-5,6-dihydroxycyclohexa-1,3-dienyl)propanoate + NAD(+) in the intracellular. 3-phenylpropanoate,NADH:oxygen oxidoreductase (2,3-hydroxylating) (EC 1.14.12.19), encoded by Acel_0803. KEGG R06782.
- H(+) + NADH(2-) + 3-oxoadipyl-CoA(5-) <=> 3-hydroxyadipyl-CoA + NAD(+) in the intracellular. (S)-3-hydroxyacyl-CoA:NAD+ oxidoreductase (EC 1.1.1.157, 1.1.1.35), encoded by Acel_0147 or Acel_0658 or MetaCyc_GIXW_153_MONOMER or MetaCyc_GIXW_672_MONOMER. KEGG R06941.
- H(+) + NADH(2-) + acetyl-CoA(4-) <=> CoA + acetaldehyde + NAD(+) in the intracellular. acetaldehyde:NAD+ oxidoreductase (CoA-acetylating) (EC 1.2.1.10), encoded by MetaCyc_GIXW_449_MONOMER or MetaCyc_GIXW_1117_MONOMER or MetaCyc_GIXW_1315_MONOMER. KEGG R00228.
- H(+) + NADH(2-) + phenylacetaldehyde <=> 2-phenylethanol + NAD(+) in the intracellular. Phenylethylalcohol:NAD+ oxidoreductase (EC 1.1.1.1, 1.1.1.90), encoded by MetaCyc_GIXW_144_MONOMER or MetaCyc_GIXW_192_MONOMER or MetaCyc_GIXW_441_MONOMER or MetaCyc_GIXW_597_MONOMER or MetaCyc_GIXW_1507_MONOMER or MetaCyc_GIXW_1720_MONOMER or MetaCyc_GIXW_2156_MONOMER. KEGG R02611.
- H(+) + H2O + 2-phenylacetamide <=> H(+) + NH4(+) + phenylacetate in the intracellular. 2-phenylacetamide amidohydrolase (EC 3.5.1.4), encoded by Acel_1602. KEGG R02540.
- H2O + dioxygen + L-phenylalanine <=> NH4(+) + keto-phenylpyruvate + hydrogen peroxide in the intracellular. L-Phenylalanine:oxygen oxidoreductase (deaminating) (EC 1.4.3.2), encoded by Acel_0035 or Acel_1059. KEGG R00689.
- pyruvate + L-phenylalanine <=> keto-phenylpyruvate + L-alanine zwitterion in the intracellular. L-phenylalanine:pyruvate aminotransferase (EC 2.6.1.58), encoded by Acel_0035 or Acel_1059. KEGG R00692.
- H2O + phenylacetyl-CoA(4-) <=> H(+) + CoA + phenylacetate in the intracellular. R09840 (EC 3.1.2.-), encoded by Acel_1660. KEGG R09840.
- diphosphate(3-) + AMP + phenylacetyl-CoA(4-) <=> CoA + ATP + phenylacetate in the intracellular. Phenylacetate:CoA ligase (EC 6.2.1.-, 6.2.1.30), no gene assigned. KEGG R02539.
- oxepin-CoA <=> 2-(1,2-epoxy-1,2-dihydrophenyl)acetyl-CoA in the intracellular. 2-(1,2-epoxy-1,2-dihydrophenyl)acetyl-CoA isomerase (EC 5.3.3.18), encoded by Acel_1836 or MetaCyc_GIXW_1877_MONOMER. KEGG R09837.
- H2O + 2-(1,2-epoxy-1,2-dihydrophenyl)acetyl-CoA + NADP(+) <=> H(+) + dioxygen + phenylacetyl-CoA(4-) + NADPH in the intracellular. phenylacetyl-CoA:oxygen oxidoreductase (1,2-epoxidizing) (EC 1.14.13.149), encoded by Acel_1439 or Acel_1440 or Acel_1441 or Acel_1442 or Acel_1443 or MetaCyc_GIXW_1477_MONOMER. KEGG R09838.
- H2O + oxepin-CoA <=> 3-oxo-5,6-dehydrosuberyl-CoA semialdehyde in the intracellular. 2-oxepin-2(3H)-ylideneacetyl-CoA hydrolyase (EC 3.7.1.16), no gene assigned. KEGG R09836.
- H2O + 3-oxo-5,6-dehydrosuberyl-CoA semialdehyde + NADP(+) <=> 2 H(+) + 3-oxo-5,6-dehydrosuberyl-CoA + NADPH in the intracellular. 3-oxo-5,6-dehydrosuberyl-CoA semialdehyde:NADP+ oxidoreductase (EC 1.17.1.7), no gene assigned. KEGG R09820.
- CoA + 3-oxo-5,6-dehydrosuberyl-CoA <=> acetyl-CoA(4-) + 2,3-didehydroadipoyl-CoA in the intracellular. R09839, encoded by Acel_1836. KEGG R09839.

Genes: Acel_0035, Acel_1059, MetaCyc_GIXW_303_MONOMER, Acel_1602, Acel_0803, Acel_1439, Acel_1440, Acel_1441, Acel_1442, Acel_1443, MetaCyc_GIXW_1477_MONOMER, Acel_1836, MetaCyc_GIXW_1877_MONOMER, Acel_0147, Acel_0658, MetaCyc_GIXW_153_MONOMER, MetaCyc_GIXW_672_MONOMER, Acel_1660, MetaCyc_GIXW_449_MONOMER, MetaCyc_GIXW_1117_MONOMER, MetaCyc_GIXW_1315_MONOMER, MetaCyc_GIXW_144_MONOMER, MetaCyc_GIXW_192_MONOMER, MetaCyc_GIXW_441_MONOMER, MetaCyc_GIXW_597_MONOMER, MetaCyc_GIXW_1507_MONOMER, MetaCyc_GIXW_1720_MONOMER, MetaCyc_GIXW_2156_MONOMER